One subsystem of AGORA2 Sarcina nov ERR1022468, a genome-scale metabolic model of Sarcina nov ERR1022468, version 2.01: 24 reactions and 14 genes.

reaction | equation | compartment | EC | gene rule | PMID
Cobinamide adenyltransferase | ATP + Cobinamide + H+ <=> Adenosyl cobinamide + triphosphate(5-) | cytosol | 2.5.1.17 | ERR1022468.contigs.RAST.CDS.2429 | -
Adenosyl cobinamide kinase | Adenosyl cobinamide + ATP => Adenosyl cobinamide phosphate + ADP + H+ | cytosol | 2.7.1.156 | ERR1022468.contigs.RAST.CDS.2907 | -
Adenosyl cobinamide phosphate guanyltransferase | Adenosyl cobinamide phosphate + GTP + H+ => Adenosine-GDP-cobinamide + Diphosphate | cytosol | 2.7.1.156 | ERR1022468.contigs.RAST.CDS.2907 | -
Adenosylcobalamin 5-phosphate synthase | Adenosine-GDP-cobinamide + N1-(alpha-D-ribosyl)-5,6-dimethylbenzimidazole => Adenosylcobalamin + GMP + H+ | cytosol | 3.1.3.73 | ERR1022468.contigs.RAST.CDS.2906 | -
Adenosyl cobinamide kinase (GTP) | Adenosyl cobinamide + GTP => Adenosyl cobinamide phosphate + GDP + H+ | cytosol | 2.7.1.156 | ERR1022468.contigs.RAST.CDS.2907 | -
precorrin-8X methylmutase | cobalt-precorrin 8 <=> Cobyrinate | cytosol | 5.4.1.2 | ERR1022468.contigs.RAST.CDS.1225 | -
Oxygen Independent coproporphyrinogen-III oxidase | 2 S-Adenosyl-L-methionine + Coproporphyrinogen III => 2 CO2 + 2 5-Deoxyadenosine + 2 L-methionine + Protoporphyrinogen IX | cytosol | 1.3.99.22 | - | -
cob(I)yrinic acid a,c-diamide adenosyltransferase | ATP + Cob(I)yrinate a,c diamide + H+ => Adenosyl cobyrinate diamide + triphosphate(5-) | cytosol | 2.5.1.17 | ERR1022468.contigs.RAST.CDS.2429 | -
adenosylcobyric acid synthase (glutamine-hydrolysing) | Adenosyl cobyrinate diamide + 4 ATP + 4 L-glutamine + 4 H2O => adenosyl-cobyric acid + 4 ADP + 4 L-glutamate + 4 H+ + 4 phosphate | cytosol | 6.3.5.10 | ERR1022468.contigs.RAST.CDS.2897 | -
adenosylcobinamide-phosphate synthase | adenosyl-cobyric acid + 1-Aminopropan-2-ol + ATP => Adenosyl cobinamide + ADP + H+ + phosphate | cytosol | 6.3.1.10 | ERR1022468.contigs.RAST.CDS.2903 | -
adenosylcobinamide-phosphate synthase | adenosyl-cobyric acid + D-1-Aminopropan-2-ol O-phosphate + ATP => Adenosyl cobinamide phosphate + ADP + H+ + phosphate | cytosol | 6.3.1.10 | ERR1022468.contigs.RAST.CDS.2903 | -
precorrin-3B C17-methyltransferase | S-Adenosyl-L-methionine + Precorrin 3B => S-Adenosyl-L-homocysteine + 3 H+ + Precorrin 4 | cytosol | 2.1.1.131 | ERR1022468.contigs.RAST.CDS.1232 | -
S adenosyl L methionine precorrin 1 C methyltransferase | S-Adenosyl-L-methionine + Precorrin 1 <=> S-Adenosyl-L-homocysteine + dihydrosirohydrochlorin | cytosol | - | ERR1022468.contigs.RAST.CDS.3028 | -
S adenosyl L methionine uroporphyrinogen III C methyltransferase | S-Adenosyl-L-methionine + Uroporphyrinogen III <=> S-Adenosyl-L-homocysteine + H+ + Precorrin 1 | cytosol | - | ERR1022468.contigs.RAST.CDS.3028 | -
precorrin-2 C20-methyltransferase | S-Adenosyl-L-methionine + dihydrosirohydrochlorin => S-Adenosyl-L-homocysteine + H+ + Precorrin 3 A | cytosol | 2.1.1.130 | ERR1022468.contigs.RAST.CDS.1229 | -
precorrin-4 C11-methyltransferase | S-Adenosyl-L-methionine + Precorrin 4 => S-Adenosyl-L-homocysteine + H+ + Precorrin 5 | cytosol | 2.1.1.133 | ERR1022468.contigs.RAST.CDS.1230 | -
precorrin-8X methylmutase | H+ + Precorrin 8 => Hydrogenobyrinate | cytosol | 5.4.1.2 | ERR1022468.contigs.RAST.CDS.1225 | -
alpha-ribazole 5-phosphate phosphatase | N1-(5-Phospho-alpha-D-ribosyl)-5,6-dimethylbenzimidazole + H2O => phosphate + N1-(alpha-D-ribosyl)-5,6-dimethylbenzimidazole | cytosol | 3.1.3.- | ERR1022468.contigs.RAST.CDS.2904 | -
sirohydrochlorin cobaltochelatase, irreversible | Co2+ + sirohydrochlorin => cobalt-precorrin 2 + H+ | cytosol | 4.99.1.3 | ERR1022468.contigs.RAST.CDS.1223 | -
precorrin-2 C20-methyltransferase | S-Adenosyl-L-methionine + cobalt-precorrin 2 => S-Adenosyl-L-homocysteine + cobalt-precorrin 3 + H+ | cytosol | 2.1.1.130 | ERR1022468.contigs.RAST.CDS.1229 | -
precorrin-3B C17-methyltransferase | S-Adenosyl-L-methionine + cobalt-precorrin 3 => S-Adenosyl-L-homocysteine + cobalt-precorrin 4 | cytosol | 2.1.1.131 | ERR1022468.contigs.RAST.CDS.1232 | -
precorrin-4 C11-methyltransferase | S-Adenosyl-L-methionine + cobalt-precorrin 4 => S-Adenosyl-L-homocysteine + cobalt-precorrin 5 + H+ | cytosol | 2.1.1.133 | ERR1022468.contigs.RAST.CDS.1230 | -
sirohydrochlorin ferrochelatase | Fe2+ + sirohydrochlorin => 3 H+ + Siroheme | cytosol | 2.1.1.107, 1.3.1.76, 4.99.1.4 | ERR1022468.contigs.RAST.CDS.1223 or ERR1022468.contigs.RAST.CDS.3030 | -
threonine-phosphate decarboxylase | H+ + L-Threonine O-3-phosphate => D-1-Aminopropan-2-ol O-phosphate + CO2 | cytosol | 4.1.1.81 | ERR1022468.contigs.RAST.CDS.2902 | -

Genes: ERR1022468.contigs.RAST.CDS.2907, ERR1022468.contigs.RAST.CDS.2903, ERR1022468.contigs.RAST.CDS.2897, ERR1022468.contigs.RAST.CDS.2906, ERR1022468.contigs.RAST.CDS.2429, ERR1022468.contigs.RAST.CDS.1229, ERR1022468.contigs.RAST.CDS.1232, ERR1022468.contigs.RAST.CDS.1230, ERR1022468.contigs.RAST.CDS.1225, ERR1022468.contigs.RAST.CDS.3028, ERR1022468.contigs.RAST.CDS.2904, ERR1022468.contigs.RAST.CDS.1223, ERR1022468.contigs.RAST.CDS.3030, ERR1022468.contigs.RAST.CDS.2902

Subsystem: Vitamin B12 metabolism